Geobacter metallireducens GS-15 (matthiaskoenig/cy3sbml): Inorganic Ion Transport and Metabolism
Organism: Geobacter metallireducens GS-15
17 reactions.
The model file names no subsystems; reactions are grouped by the subsystem or pathway that their identifiers have in BiGG, VMH, KEGG or MetaCyc, so a group may be only a fragment of its pathway.

- H+ [cytosol] + 2 Chloride [periplasm] <-> H+ [periplasm] + 2 Chloride [cytosol]. chloride transport out via proton antiport (2:1) (periplasm), no gene assigned.
- H2O [cytosol] + ATP [cytosol] + Co2+ [periplasm] -> ADP [cytosol] + H+ [cytosol] + Co2+ [cytosol] + Phosphate [cytosol]. cobalt II transport via ABC system periplasm I, no gene assigned.
- H2O [cytosol] + Cu2+ [cytosol] + ATP [cytosol] -> Cu2+ [periplasm] + Phosphate [cytosol] + H+ [cytosol] + ADP [cytosol]. Copper (Cu+2) ABC transporter (periplasm) (EC 3.6.3, 3.6.3.4), no gene assigned.
- H2O [cytosol] + magnesium [periplasm] + ATP [cytosol] -> Phosphate [cytosol] + H+ [cytosol] + ADP [cytosol] + magnesium [cytosol]. Magnesium (Mg+2) ABC transporter (ubtake, periplasm) (EC 3.6.3.2), no gene assigned.
- H2O [cytosol] + Mn2+ [periplasm] + ATP [cytosol] -> Mn2+ [cytosol] + Phosphate [cytosol] + H+ [cytosol] + ADP [cytosol]. Manganese Mn2 transport via ABC system periplasm (EC 3.6.3.35), no gene assigned.
- H2O [cytosol] + Molybdate [periplasm] + ATP [cytosol] -> Molybdate [cytosol] + Phosphate [cytosol] + H+ [cytosol] + ADP [cytosol]. molybdate transport via ABC system (periplasm) (EC 3.6.3.29), no gene assigned.
- 2 H+ [periplasm] + Sodium [cytosol] -> Sodium [periplasm] + 2 H+ [cytosol]. sodium proton antiporter (H:NA is 2) (periplasm), no gene assigned.
- H2O [cytosol] + ATP [cytosol] + nickel [periplasm] -> Phosphate [cytosol] + H+ [cytosol] + ADP [cytosol] + nickel [cytosol]. nickel transport via ABC system (uptake, periplasm) (EC 3.6.3.24), no gene assigned.
- Nitrite [cytosol] + Nitrate [periplasm] -> Nitrate [cytosol] + Nitrite [periplasm]. nitrate transport in via nitrite antiport (periplasm), no gene assigned.
- H+ [periplasm] + Phosphate [periplasm] <-> Phosphate [cytosol] + H+ [cytosol]. phosphate reversible transport via symport (periplasm), no gene assigned.
- H2O [cytosol] + Phosphate [periplasm] + ATP [cytosol] -> 2 Phosphate [cytosol] + H+ [cytosol] + ADP [cytosol]. phosphate transport via ABC system (uptake, periplasm) (EC 3.6.3.27), no gene assigned.
- H2O [cytosol] + Sulfate [periplasm] + ATP [cytosol] -> Phosphate [cytosol] + H+ [cytosol] + ADP [cytosol] + Sulfate [cytosol]. sulfate transport via ABC system (periplasm) (EC 3.6.3.25), no gene assigned.
- H2O [cytosol] + Thiosulfate [periplasm] + ATP [cytosol] -> Phosphate [cytosol] + Thiosulfate [cytosol] + H+ [cytosol] + ADP [cytosol]. thiosulfate transport via ABC system (periplasm) (EC 3.6.3.25), no gene assigned.
- H2O [cytosol] + tungstate [periplasm] + ATP [cytosol] -> tungstate [cytosol] + Phosphate [cytosol] + H+ [cytosol] + ADP [cytosol]. tungstate transport via ABC system (periplasm) (EC 3.6.3.55), no gene assigned.
- H2O [cytosol] + Zinc [periplasm] + ATP [cytosol] -> Phosphate [cytosol] + H+ [cytosol] + ADP [cytosol] + Zinc [cytosol]. zinc (Zn+2) transport via ABC system (periplasm) (EC 3.6.3.5), no gene assigned.
- H+ [periplasm] + potassium [periplasm] -> H+ [cytosol] + potassium [cytosol]. potassium transport in via proton symport (periplasm), no gene assigned.
- H+ [periplasm] + potassium [cytosol] -> H+ [cytosol] + potassium [periplasm]. potassium transport out via proton antiport (periplasm), no gene assigned.